One subsystem of 2702.185 (emmamglass/bacterialvaginosis_interactions), a genome-scale metabolic model of Gardnerella vaginalis: 17 reactions and 24 genes.
The model file names no subsystems; reactions are grouped by the subsystem or pathway that their identifiers have in BiGG, VMH, KEGG or MetaCyc, so a group may be only a fragment of its pathway.
Gene identifiers with a prefix, such as gvg:HMPREF0421_20897, appear to be sequence matches in KEGG and can belong to other species.

- beta-D-Glucose + ATP ⇌ beta-D-Glucose 6-phosphate + ADP + H+ in the cytosol. Glucokinase (EC 2.7.1.1, 2.7.1.2), encoded by gvg:HMPREF0421_20897 or gvg:HMPREF0421_20174.
- D-glucose-6-phosphate ⇌ beta-D-Glucose 6-phosphate in the cytosol. Glucose-6-Phosphate Isomerase (EC 5.1.3.15, 5.3.1.9), encoded by gvh:HMPREF9231_0314.
- beta-D-Glucose 6-phosphate ⇌ D-fructose-6-phosphate in the cytosol. Glucose-6-Phosphate Isomerase (EC 5.3.1.9), encoded by gvh:HMPREF9231_0314.
- 3-Phosphoglycerate ⇌ 2-Phospho-D-glycerate in the cytosol. 2-Phospho-D-glycerate 2,3-phosphomutase (EC 5.4.2.1, 5.4.2.11, 5.4.2.12), encoded by bths:CNY62_11350 or agf:ET445_09960 or bcho:BcFMB_06125 or mib:UY43_C0001G0586 or gvg:HMPREF0421_20538.
- 2-Phospho-D-glycerate ⇌ H2O + Phosphoenolpyruvate in the cytosol. 14-3-2-protein (EC 4.2.1.11), encoded by gvg:HMPREF0421_20718.
- ADP + Phosphoenolpyruvate + H+ ⇌ ATP + Pyruvate in the cytosol. ATP:pyruvate 2-O-phosphotransferase (EC 2.7.1.40), encoded by gvg:HMPREF0421_20976 or gvh:HMPREF9231_0596.
- L-Lactate + NAD ⇌ NADH + Pyruvate + H+ in the cytosol. (S)-Lactate:NAD+ oxidoreductase (EC 1.1.1.27), encoded by gvg:HMPREF0421_20527 or gva:HMPREF0424_0663.
- Pyruvate + TPP + H+ → CO2 + 2-Hydroxyethyl-ThPP in the cytosol. pyruvate dehydrogenase E1 component alpha subunit (EC 1.2.4.1, 2.2.1.6, 4.1.1.1), encoded by gvg:HMPREF0421_20896.
- Ethanol + NAD ⇌ NADH + H+ + Acetaldehyde in the cytosol. ALCOHOL-DEHYDROG-RXN (EC 1.1.1.1, 1.1.1.71), encoded by gvh:HMPREF9231_0240 or gvg:HMPREF0421_20841.
- H2O + Glucose-1-phosphate → Phosphate + ALPHA-D-GLUCOSE in the cytosol. Alpha-D-Glucose-1-Phosphate Phosphohydrolase (EC 3.1.3.10), encoded by gvh:HMPREF9231_1023.
- ALPHA-D-GLUCOSE + ATP ⇌ 6-O-phosphonato-alpha-D-glucopyranose + ADP + H+ in the cytosol. ATP:alpha-D-glucose 6-phosphotransferase (EC 2.7.1.1, 2.7.1.2), encoded by gvg:HMPREF0421_20897 or gvg:HMPREF0421_20174.
- 6-O-phosphonato-alpha-D-glucopyranose ⇌ 6-O-phosphonato-beta-D-fructofuranose in the cytosol. RXN-6182 (EC 5.3.1.9), encoded by gvh:HMPREF9231_0314.
- Glucose-1-phosphate ⇌ D-glucose-6-phosphate in the cytosol. Phosphoglucomutase (EC 5.4.2.2, 5.4.2.5), encoded by scou:SCORR_v1c07590 or gva:HMPREF0424_0298.
- ATP + 3-Phosphoglycerate ⇌ 1,3-Bisphospho-D-glycerate + ADP in the cytosol. 3-PGK (EC 2.7.2.3), encoded by gvg:HMPREF0421_20767 or dsd:GD606_04755.
- NAD + Phosphate + Glyceraldehyde3-phosphate ⇌ NADH + H+ + 1,3-Bisphospho-D-glycerate in the cytosol. 3-phosphoglyceraldehyde dehydrogenase (EC 1.2.1.12, 1.2.1.59), encoded by gvg:HMPREF0421_21168.
- 1,6-di-O-phosphonato-beta-D-fructofuranose ⇌ Glycerone-phosphate + Glyceraldehyde3-phosphate in the cytosol. 1,6-Diphosphofructose aldolase (EC 4.1.2.13), encoded by gvg:HMPREF0421_20056.
- Glyceraldehyde3-phosphate ⇌ Glycerone-phosphate in the cytosol. Triosephosphate Isomerase (EC 5.3.1.1), encoded by gvg:HMPREF0421_20768.

Subsystem: Glycolysis / Gluconeogenesis